431947.7 (emmamglass/ProbioticsAndWomensHealth): Glycine, serine and threonine metabolism
Organism: Porphyromonas gingivalis ATCC 33277
17 reactions and 20 genes.
The model file names no subsystems; reactions are grouped by the subsystem or pathway that their identifiers have in BiGG, VMH, KEGG or MetaCyc, so a group may be only a fragment of its pathway.
Identifiers like pgn:PGN_0611 are KEGG genes, often of other species, which seem to stand in for this genome's matching genes.

- 3-Phosphoglycerate + NAD <=> 3-Phosphonooxypyruvate + NADH + H+ in the cytosol. Phosphoglycerate Dehydrogenase (EC 1.1.1.95), encoded by pgn:PGN_0611.
- 2-Oxoglutarate + phosphoserine <=> L-Glutamate + 3-Phosphonooxypyruvate in the cytosol. 3Php Transaminase (EC 2.6.1.52), encoded by pgi:PG_1278.
- phosphoserine + H2O => Phosphate + L-Serine in the cytosol. L-O-Phosphoserine phosphohydrolase (EC 3.1.3.3), encoded by pgn:PGN_1267 or pgi:PG_0653.
- L-Serine + Tetrahydrofolate <=> Glycine + 5-10-Methylenetetrahydrofolate + H2O in the cytosol. 5,10-Methylenetetrahydrofolate:glycine hydroxymethyltransferase (EC 2.1.2.1), encoded by pgi:PG_0042.
- Lipoylprotein + Glycine + H+ <=> S-Aminomethyldihydrolipoylprotein + CO2 in the cytosol. Glycine-Cleavage Complex (Lipoylprotein), Mitochondrial (EC 1.4.4.2), encoded by pgn:PGN_1094.
- Tetrahydrofolate + S-Aminomethyldihydrolipoylprotein <=> Dihydrolipolprotein + NH3 + 5-10-Methylenetetrahydrofolate in the cytosol. S-Aminomethyldihydrolipoylprotein:(6S)-Tetrahydrofolate Aminomethyltransferase (Ammonia-Forming) (EC 2.1.2.10), encoded by pgi:PG_1559.
- NAD + Dihydrolipolprotein <=> NADH + H+ + Lipoylprotein in the cytosol. dihydrolipoylprotein:NAD+ oxidoreductase (EC 1.8.1.4), encoded by pgn:PGN_0826.
- L-Allothreonine <=> Glycine + Acetaldehyde in the cytosol. Rxn0-5234.M.Chlamyexp.L-Allo-Threonine (EC 4.1.2.48, 4.1.2.49, 4.1.2.5), encoded by pgn:PGN_1495.
- L-Threonine <=> Glycine + Acetaldehyde in the cytosol. Threonine Aldolase (EC 4.1.2.5), encoded by pgn:PGN_1495.
- Acetyl-CoA + Glycine <=> L-2-Amino-acetoacetate + CoA in the cytosol. Acetyl-Coa:Glycine C-Acetyltransferase (EC 2.3.1.29), encoded by pgn:PGN_1489.
- NAD + L-Threonine <=> NADH + H+ + L-2-Amino-acetoacetate in the cytosol. L-Threonine:NAD+ oxidoreductase (EC 1.1.1.103), encoded by fek:C1H87_02770.
- CDP-diacylglycerol + L-Serine <=> ps_BS + CMP + H+ in the cytosol. Cdp-Diacylglycerol:L-Serine 3-Phosphatidyltransferase (EC 2.7.8.8), encoded by pgn:PGN_0985 or sand:H3309_10545.
- L-Serine => NH3 + Pyruvate in the cytosol. L-Serine Ammonia-Lyase (EC 4.2.1.13, 4.3.1.17, 4.3.1.19), encoded by pgn:PGN_2031.
- ATP + L-Aspartate <=> ADP + 4-Phospho-L-aspartate in the cytosol. Aspartate Kinase (EC 2.7.2.4), encoded by pgn:PGN_0096.
- 4-Phospho-L-aspartate + NADPH + H+ <=> L-Aspartate4-semialdehyde + NADP + Phosphate in the cytosol. Aspartate-Semialdehyde Dehydrogenase (EC 1.2.1.11), encoded by kci:CKCE_0405 or pgn:PGN_0618.
- NAD + Glycerate <=> Hydroxypyruvate + NADH + H+ in the cytosol. D-Glycerate Dehydrogenase (EC 1.1.1.26, 1.1.1.29, 1.1.1.81), encoded by pgn:PGN_0936 or pgn:PGN_0125.
- Ectoine + H2O <=> (2S)-2-acetamido-4-aminobutanoate in the cytosol. R09800 (EC 3.5.4.44), encoded by rpon:G3256_07570.

Genes: pgi:PG_0042, kci:CKCE_0405, pgn:PGN_0618, pgn:PGN_0611, pgn:PGN_0985, sand:H3309_10545, pgn:PGN_1267, pgi:PG_0653, pgn:PGN_0096, pgn:PGN_0936, pgn:PGN_0125, pgn:PGN_1094, pgi:PG_1278, pgn:PGN_1495, pgi:PG_1559, pgn:PGN_0826, rpon:G3256_07570, pgn:PGN_2031, pgn:PGN_1489, fek:C1H87_02770